One subsystem of MYb121 (Mvgnu/glyclact), a genome-scale metabolic model of an organism or community that the file does not name: 8 reactions and 3 genes.
The model file names no subsystems; reactions are grouped by the subsystem or pathway that their identifiers have in BiGG, VMH, KEGG or MetaCyc, so a group may be only a fragment of its pathway.

reaction | equation | compartment | EC | gene rule | PMID
FMN dependent monooxygenase  ethanesulfonate | Ethanesulfonate + Flavin mononucleotide reduced C17H21N4O9P + O2 -> Acetaldehyde + FMN C17H19N4O9P + H2O + H+ + Sulfite | cytosol | - | IDEJOOOH_00229 | -
Sulfite reductase  NADPH2 | 3 H2O + Hydrogen sulfide + 3 NADP+ <-> 5 H+ + 3 NADPH + Sulfite | cytosol | 1.8.1.2 | IDEJOOOH_03058 or IDEJOOOH_04162 | -
FMN dependent monooxygenase  butanesulfonate | Butanesulfonate + Flavin mononucleotide reduced C17H21N4O9P + O2 -> Butanal + FMN C17H19N4O9P + H2O + H+ + Sulfite | cytosol | - | IDEJOOOH_00229 | -
FMN dependent monooxygenase  hexanesulfonate | Flavin mononucleotide reduced C17H21N4O9P + Hexanesulfonate + O2 -> FMN C17H19N4O9P + H2O + H+ + Hexanal + Sulfite | cytosol | - | IDEJOOOH_00229 | -
FMN dependent monooxygenase  taurine | Flavin mononucleotide reduced C17H21N4O9P + O2 + Taurine -> Aminoacetaldehyde C2H5NO + FMN C17H19N4O9P + H2O + H+ + Sulfite | cytosol | - | IDEJOOOH_00229 | -
FMN dependent monooxygenase  sulfoacetate | Flavin mononucleotide reduced C17H21N4O9P + O2 + Sulfoacetate -> FMN C17H19N4O9P + Glyoxylate + H2O + H+ + Sulfite | cytosol | - | IDEJOOOH_00229 | -
FMN dependent monooxygenase  isethionate | Flavin mononucleotide reduced C17H21N4O9P + Isethionate + O2 -> FMN C17H19N4O9P + Glycolaldehyde + H2O + H+ + Sulfite | cytosol | - | IDEJOOOH_00229 | -
FmnRD dependent monooxygenase  methanesulfonate | Flavin mononucleotide reduced C17H21N4O9P + Methanesulfonate + O2 -> Formaldehyde + FMN C17H19N4O9P + H2O + H+ + Sulfite | cytosol | - | IDEJOOOH_00229 | -

Subsystem: Phosphate and sulfur